AGORA2 Escherichia coli E22, a genome-scale metabolic model of Escherichia coli E22: subsystems with one or two reactions

Zeatin biosynthesis
1. 2-Isopentenyl-diphosphate:ATP delta2-isopentenyltransferase (2IPDPIPT)
   ATP + Dimethylallyl diphosphate + H+ ⇌ Isopentenyladenosine-5-triphosphate + Diphosphate  (cytosol)
   Genes: WP_000764733.1 or ECE22_RS02925
2. 2-Isopentenyl-diphosphate:ADP delta2-isopentenyltransferase (IPDPIPT)
   ADP + Dimethylallyl diphosphate + H+ ⇌ Isopnetenyladenosine-5-diphosphate + Diphosphate  (cytosol)
   Genes: ECE22_RS02925 or WP_000764733.1

Toluene degradation
1. (3S)-3-Hydroxyacyl-CoA:NAD+ oxidoreductase (3HACOAOR)
   (Hydroxymethylphenyl)succinyl-CoA + NAD+ ⇌ Benzoylsuccinyl-CoA + H+ + NADH  (cytosol)
   Genes: ECE22_RS21400 or ECE22_RS04070
2. 4-Carboxymethyl-4-methylbut-2-en-1,4-olide methylmutase (CMMBMM)
   4-Methylmuconolactone ⇌ 3-Methylmuconolactone  (cytosol)
   Genes: WP_001295318.1

Carbon fixation pathways in prokaryotes
1. 3-Hydroxypropionyl-CoA hydro-lyase (3HPCOAHL)
   3-hydroxypropanoyl-CoA(4-) ⇌ H2O + acryloyl-CoA(4-)  (cytosol)
   Genes: (ECE22_RS04070 or ECE22_RS21400) or (ECE22_RS23550 or WP_001069467.1)

Glycine, serine and threonine metabolism
1. 2-Aminobut-2-enoate aminohydrolase (spontaneous) (ABAH)
   2-Aminobut-2-enoate + H2O ⇌ 2-Oxobutanoate + Ammonium  (cytosol)
   Genes: ECE22_RS25270

Atrazine degradation
1. biuret amidohydrolase (BUAMDH)
   Biuret + H2O ⇌ Allophanate + Ammonium  (cytosol)
   Genes: WP_000114984.1 or ECE22_RS25960
2. Biuret amidohydrolase (BURTADH)
   Biuret + H2O + H+ ⇌ CO2 + Ammonium + Urea  (cytosol)
   Genes: WP_000114984.1 or ECE22_RS25960

Transport, extracellular
1. Benzamide diffusion extracellular to periplasm (BZAMtex)
   Benzamide [extracellular space] ⇌ Benzamide [periplasm]

C5-branched dibasic acid metabolism
1. (3S)-citryl-CoA oxaloacetate-lyase (acetyl-CoA-forming) (CCOAOAAL)
   (3S)-Citryl-CoA ⇌ Acetyl-CoA + H+ + Oxaloacetate  (cytosol)
   Genes: WP_000478706.1 or ECE22_RS27785

Oxidative phosphorylation
1. Cytochrome c peroxidase (CCP), EC 1.11.1.5
   2 Ferrocytochrome C + Hydrogen peroxide + 2 H+ → 2 Ferricytochrome c + 2 H2O  (cytosol)
   Genes: WP_000784821.1
2. Inorganic Diphosphatase (PPA), EC 3.6.1.1
   H2O + Diphosphate → H+ + 2 phosphate  (cytosol)
   Genes: ECE22_RS10495 or WP_000055072.1

Steroid metabolism
1. 3alpha,7alpha,24-trihydroxy-5beta-cholestanoyl-CoA oxidoreductase (NAD) (CE5166OR)
   25(S)-trihydroxycoprostanoyl-CoA + NAD+ ⇌ 3a,7a-Dihydroxy-5b-24-oxocholestanoyl-CoA + H+ + NADH  (cytosol)
   Genes: ECE22_RS21400 or ECE22_RS04070
2. 11-Deoxycorticosterone ketol-isomerase (DOCTNKI)
   11-deoxycorticosterone ⇌ 20-Hydroxy-3-oxopregn-4-en-21-al  (cytosol)
   Genes: ECE22_RS18420 or WP_000724173.1

Biosynthesis of siderophore group nonribosomal peptides
1. isochorismatase (ICHORT), EC 3.3.2.1
   H2O + Isochorismate → 2,3-Dihydro-2,3-dihydroxybenzoate + Pyruvate  (cytosol)
   Genes: ECE22_RS09205
2. 2,3-dihydro-2,3-dihydroxybenzoate dehydrogenase (DHBD), EC 1.3.1.28
   2,3-Dihydro-2,3-dihydroxybenzoate + NAD+ ⇌ 2,3-Dihydroxybenzoate + H+ + NADH  (cytosol)
   Genes: ECE22_RS09200

Polyketide sugar unit biosynthesis
1. CDP-4-dehydro-3,6-dideoxy-D-glucose:NAD+ 3-oxydoreductase (DHDDOGOR)
   CDP-4-dehydro-3-6-dideoxy-D-glucose + H2O + NAD+ ⇌ CDP-4-dehydro-6-deoxy-D-glucose + H+ + NADH  (cytosol)
   Genes: WP_000643332.1
2. CDP-4-dehydro-3,6-dideoxy-D-glucose:NADP+ 3-oxydoreductase (DHDGOR)
   CDP-4-dehydro-3-6-dideoxy-D-glucose + H2O + NADP+ ⇌ CDP-4-dehydro-6-deoxy-D-glucose + H+ + NADPH  (cytosol)
   Genes: WP_000643332.1

Nicotine degradation
1. 2,3-Dimethylmalate pyruvate-lyase (DMMPL)
   2,3-Dimethylmalate ⇌ Propionate + Pyruvate  (cytosol)
   Genes: WP_000639996.1
2. Methylitaconate delta2-delta3-isomerase (MACNTDI)
   Methylitaconate ⇌ 2,3-Dimethylmaleate  (cytosol)
   Genes: WP_000151577.1

Primary amine metabolism
1. NADH:trimethylamine-N-oxide oxidoreductase, irreversible (FTMAORi)
   FAD + H2O + trimethylamine → FADH2 + H+ + Trimethylamine N-oxide  (cytosol)
   Genes: ECE22_RS15250 or ECE22_RS20205
2. NADH:trimethylamine-N-oxide oxidorductase, irreversible (NTMAORi)
   2 H+ + NADH + Trimethylamine N-oxide → H2O + NAD+ + trimethylamine  (cytosol)
   Genes: ECE22_RS15250 or ECE22_RS20205

Diterpenoid biosynthesis
1. (Gibberellin-9),2-oxoglutarate:oxygen oxidoreductase (3beta-hydroxylating) (G92OGLUOR)
   2-Oxoglutarate + Gibberellin A9 + O2 ⇌ CO2 + Gibberellin A4 + Succinate  (cytosol)
   Genes: WP_000004049.1
2. (Gibberellin-20),2-oxoglutarate:oxygen oxidoreductase (3beta-hydroxylating) (GOGOR)
   2-Oxoglutarate + Gibberellin 20 + O2 → CO2 + Gibberellin 1 + Succinate  (cytosol)
   Genes: WP_000004049.1

Heparan sulfate degradation
1. B-galactosidase (Lactulose) (GALASE_LACTL)
   H2O + Lactulose → D-Fructose + D-Galactose  (cytosol)
   Genes: 340185.4.2818_12.peg or 340185.4.480_12.peg

tRNA Charging
1. glutamyl-tRNA reductase (GLUTRR), EC 1.2.1.70
   L-Glutamyl-tRNA(Glu) + H+ + NADPH → L-Glutamate 1-semialdehyde + NADP+ + tRNA (Glu)  (cytosol)
   Genes: WP_071822229.1 or ECE22_RS16635
2. Glutamyl-tRNA synthetase (GLUTRS), EC 6.1.1.17
   ATP + L-glutamate + tRNA (Glu) → AMP + L-Glutamyl-tRNA(Glu) + Diphosphate  (cytosol)
   Genes: ECE22_RS04305

Tetrahydrobiopterin metabolism
1. GTP Cyclohydrolase I (GTPCI), EC 3.5.4.16
   GTP + H2O → 7,8-dihydroneopterin 3-triphosphate(4-) + Formate + H+  (cytosol)
   Genes: ECE22_RS03150 or (ECE22_RS11355 or WP_001065694.1)

Glycosphingolipid metabolism
1. Beta-Galactosidase (HMR_0819), EC 3.2.1.23
   gibberellin A1(1-) + H2O → GA2 + D-Galactose  (cytosol)
   Genes: ECE22_RS14095

Arachidonic acid metabolism
1. Glutathione Peroxidase (HMR_0960), EC 1.11.1.9
   5(S)-HPETE(1-) + 2 Reduced glutathione → 5(S)-HETE + Oxidized glutathione + H2O  (cytosol)
   Genes: WP_001154187.1 or ECE22_RS19130

Bile acid synthesis
1. Propanoyl Coenzyme A C-Acyltransferase cytosolic (HMR_1710c)
   3a,7a-Dihydroxy-5b-24-oxocholestanoyl-CoA + CoA → chenodeoxycholoyl coenzyme a + Propanoyl-CoA  (cytosol)
   Genes: WP_001342766.1 or ECE22_RS14105
2. Alcohol Dehydrogenase Bile Acid Biosynthesis (r0739)
   NAD+ + 5beta-cholestane-3alpha,7alpha,26-triol ⇌ H+ + NADH + 3alpha,7alpha-dihydroxy-5beta-cholestan-26-al  (cytosol)
   Genes: ECE22_RS10685 or WP_000737339.1 or WP_000855625.1 or ECE22_RS13720 or ECE22_RS00025 or ECE22_RS14190 or ECE22_RS16795

Selenoamino acid metabolism
1. Cystathionine Gamma-Lyase (HMR_7137), EC 4.4.1.1
   H2O + selenomethionine ⇌ 2-Oxobutanoate + Methaneselenol + Ammonium  (cytosol)
   Genes: ECE22_RS25270
2. Selenophosphate Synthase (SELNPS), EC 2.7.9.3
   ATP + H2O + Selenide → AMP + phosphate + Selenophosphate  (cytosol)
   Genes: ECE22_RS22165 or (WP_000371928.1 or WP_001299203.1)

Taurine and hypotaurine metabolism
1. 3-Sulfoalanine Carboxy-Lyase (LCYSTCBOXL), EC 4.1.1.15, 4.1.1.29
   L-cysteate(1-) + H+ → CO2 + Taurine  (cytosol)
   Genes: WP_001295380.1 or WP_000978661.1
2. L-arginine:taurine amidinotransferase (TAUAT)
   L-arginine + Taurine ⇌ Ornithine + Taurocyamine  (cytosol)
   Genes: ECE22_RS21305 or ECE22_RS16350 or ECE22_RS14890 or ECE22_RS11950

Histone phosphorylation
1. [Protein]-L-serine epimerase (LSERE)
   Protein serine ⇌ [Protein]-D-serine  (cytosol)
   Genes: ECE22_RS11840 or WP_000201827.1
2. ATP:protein-L-histidine N(pi)-phosphotransferase (PHPT)
   ATP + Protein histidine → ADP + H+ + Protein N-pros-phosphohistidine  (cytosol)
   Genes: ECE22_RS03845 or ECE22_RS02605 or WP_000095707.1

Limonene and pinene degradation
1. cis-2-Methyl-5-isopropylhexa-2,5-dienal dehydrogenase (MIPHDDH)
   cis-2-Methyl-5-isopropylhexa-2,5-dienal + H2O + NAD+ ⇌ cis-2-Methyl-5-isopropylhexa-2,5-dienoic acid + 2 H+ + NADH  (cytosol)
   Genes: WP_001289165.1 or ECE22_RS00940 or WP_000799956.1
2. trans-2-Methyl-5-isopropylhexa-2,5-dienal dehydrogenase (TMIPHDH)
   H2O + NAD+ + trans-2-Methyl-5-isopropylhexa-2,5-dienal ⇌ 2 H+ + NADH + trans-2-Methyl-5-isopropylhexa-2,5-dienoic acid  (cytosol)
   Genes: WP_000799956.1 or ECE22_RS00940 or WP_001289165.1

Naphthalene degradation
1. Spore photoproduct lyase (EC 4.1.99.-) (NP2MSUCCS)
   2-Methylnaphthalene + Fumarate → Naphthyl-2-methyl-succinic acid  (cytosol)
   Genes: WP_001076997.1
2. Acetyl-CoA:acetoacetyl-CoA transferase, alpha subunit (EC 2.8.3.8) (SNCOAT), EC 2.8.3.-
   Naphthyl-2-methyl-succinic acid + Succinyl-CoA ⇌ Naphthyl-2-methyl-succinyl-CoA + Succinate  (cytosol)
   Genes: ECE22_RS19040 and ECE22_RS19040

D-Arginine and D-ornithine metabolism
1. Ornithine racemase (ORNR)
   Ornithine ⇌ D-ornithinium(1+)  (cytosol)
   Genes: ECE22_RS21400 or ECE22_RS04070

Cyanoamino acid metabolism
1. (Z)-phenylacetaldehyde-oxime hydro-lyase (PACALDOHL)
   (Z)-Phenylacetaldehyde oxime ⇌ Benzyl cyanide + H2O  (cytosol)
   Genes: ECE22_RS07105 or WP_001147310.1 or ECE22_RS26230 or WP_000197840.1

CoA catabolism
1. (R)-Pantetheine Amidohydrolase (PNTEH), EC 3.5.1.92
   H2O + pantetheine → cysteaminium + (R)-Pantothenate  (cytosol)
   Genes: ECE22_RS22065 or WP_000368492.1
2. ATP:Pantothenate 4-Phosphotransferase (r0679), EC 2.7.1.33
   N-[(R)-pantothenoyl]-L-cysteinate + ATP ⇌ N-((R)-4-Phosphopantothenoyl)-L-cysteine + ADP + H+  (cytosol)
   Genes: ECE22_RS27715

Lipoate metabolism
1. RE1944 (RE1944C), EC 2.3.1.65
   ATP + Lipoate ⇌ lipoyl-AMP(1-) + Diphosphate  (cytosol)
   Genes: ECE22_RS21165 or ECE22_RS21160

Carbon fixation in photosynthetic organisms
1. Sedoheptulose 1,7-bisphosphate 1-phosphohydrolase (S17BPH)
   H2O + Sedoheptulose 1,7-bisphosphate → phosphate + Sedoheptulose 7-phosphate  (cytosol)
   Genes: ECE22_RS06095

Isoquinoline alkaloid biosynthesis
1. S-Adenosyl-L-methionine:unsaturated-phospholipid methyltransferase (SALMMT)
   S-Adenosyl-L-methionine + Phospholipid olefinic fatty acid ⇌ S-Adenosyl-L-homocysteine + H+ + Phospholipid methylene fatty acid  (cytosol)
   Genes: ECE22_RS21455